# Triacylglycerol Degradation TG(20:1(13Z)/16:0/20:0) (SMP0013769, PW014633)

Organism: Arabidopsis thaliana
Category: Metabolite Pathway / Metabolic

## Description
In higher plants, the primary seed storage reserve is triacylglycerol rather than carbohydrates. Thus, triacylglycerol degradation is an important pathway from which plants obtain energy for growth. First, triacylglycerol lipase, an enzyme localized to the oil body (storage vacuole) membrane, catalyzes the conversion of a triglyceride into a 1,2-diglyceride. Second, the predicted enzyme diglyceride lipase (coloured orange in the image) is theorized to catalyze the conversion of a 1,2-diglyceride iinto a 2-acylglycerol. Third, a 2-acylglycerol is spontaneously converted into a 1-monoglyceride. Fourth, acylhydrolase catalyzes the conversion of a 1-monoglyceride into glycerol. Fifth, glycerol kinase catalyzes the conversion of glycerol into glycerol 3-phosphate. Sixth, glycerol-3-phosphate dehydrogenase (coloured dark green in the image), localized to the mitochondrial inner membrane, catalyzes the conversion of glycerol 3-phosphate into glycerone phosphate.

## Steps
1. Water + TG(20:1(13Z)/16:0/20:0) => Arachidic acid + Hydrogen Ion + DG(20:1(13Z)/16:0/0:0); catalyst: triacylglycerol lipase (SDP1); EC 3.1.1.3
2. Water + DG(20:1(13Z)/16:0/0:0) => Hydrogen Ion + Paullinic acid + MG(0:0/16:0/0:0); catalyst: diglyceride lipase (?); EC 3.1.1.34/3.1.1.79
3. MG(0:0/16:0/0:0) => MG(16:0/0:0/0:0); spontaneous
4. Water + MG(16:0/0:0/0:0) => Glycerol + Palmitic acid + Hydrogen Ion; catalyst: acylhydrolase (DSEL); EC 3.1.1.23
5. Glycerol + Adenosine triphosphate <=> Adenosine diphosphate + Hydrogen Ion + Glycerol 3-phosphate; catalyst: glycerol kinase (NHO1); EC 2.7.1.30
6. Transport: Glycerol 3-phosphate [Cytosol] => Glycerol 3-phosphate [Mitochondrial Inner Membrane]; transporter: glycerol 3-phosphate transporter (?)
7. Glycerol 3-phosphate + an electron-transfer quinone => Glycerone phosphate + electron-transfer quinol; catalyst: glycerol-3-phosphate dehydrogenase (SDP6); EC 1.1.5.3

## Linked pathways
diacylglycerol and triacylglycerol biosynthesis via TG(20:1(13Z)/16:0/20:0)

## Proteins
glycerol kinase (NHO1, Q9M8L4); acylhydrolase (DSEL, O49523); glycerol 3-phosphate transporter (?, Z0Z000); glycerol-3-phosphate dehydrogenase (SDP6, Q9SS48); diglyceride lipase (?, Z0Z000); triacylglycerol lipase (SDP1, Q9LZA6)

## Metabolites
Adenosine diphosphate; Adenosine triphosphate; Arachidic acid; DG(20:1(13Z)/16:0/0:0); Glycerol; Glycerol 3-phosphate; Glycerone phosphate; Hydrogen Ion; MG(0:0/16:0/0:0); MG(16:0/0:0/0:0); Palmitic acid; Paullinic acid; TG(20:1(13Z)/16:0/20:0); Water; an electron-transfer quinone; electron-transfer quinol

## References
PMID 22303259, PMID 21477884, PMID 14756771, PMID 12586344, PMID 11130712, PMID 27862469, PMID 11130713